thiamine salvage II in an organism or community that the file does not name
Subsystem of output_orthofinder_from_IAI1 (PaulineGHG/aucomana), a genome-scale metabolic model of an organism or community that the file does not name. It holds 3 reactions and 3 genes.

1. hydoxyethylthiazole kinase
   ATP + 5-(2-hydroxyethyl)-4-methylthiazole => H+ + ADP + 4-methyl-5-(2-phosphooxyethyl)thiazole  (cytosol)
   Genes: EC042_2336

2. thiamin phosphate synthase (thiamin phosphate pyrophosphorylase)
   4-methyl-5-(2-phosphooxyethyl)thiazole + 4-amino-2-methyl-5-(diphosphooxymethyl)pyrimidine + H+ => thiamine phosphate + diphosphate  (cytosol)
   Genes: EC042_4360

3. thiamin-monophosphate kinase
   thiamine phosphate + ATP => thiamine diphosphate + ADP  (cytosol)
   Genes: EC042_0452